Pathway: Tryptophan metabolism - Microbulbifer sp. A4B17
KEGG pathway mii00380
Organism: Microbulbifer sp. A4B17 (Prokaryotes > Bacteria > other Gammaproteobacteria > Microbulbifer)
Genes are placed on KEGG's reference pathway by orthology. The organism may not use every step.
Class: Metabolism > Amino acid metabolism

Reactions
L-Tryptophan => L-Formylkynurenine. L-Tryptophan + Oxygen <=> L-Formylkynurenine (R00678, EC 1.13.11.11). Catalysed by tryptophan 2,3-dioxygenase: BTJ40_03300.
L-Formylkynurenine => L-Kynurenine. L-Formylkynurenine + H2O <=> Formate + L-Kynurenine (R01959, EC 3.5.1.9). Catalysed by arylformamidase: BTJ40_06105.
L-Tryptophan => Indole. L-Tryptophan + H2O <=> Indole + Pyruvate + Ammonia (R00673, EC 4.1.99.1). Catalysed by tryptophanase: tnaA (BTJ40_09600).
3-Hydroxyanthranilate => Cinnavalininate. 2 3-Hydroxyanthranilate + 4 Oxygen <=> Cinnavalininate + 2 Superoxide + 2 Hydrogen peroxide + 2 H+ (R02670, EC 1.11.1.21, 1.11.1.6). Catalysed by catalase: BTJ40_00135, BTJ40_01740; catalase-peroxidase: katG (BTJ40_18830).
Indole-3-acetaldehyde => Indole-3-acetate. Indole-3-acetaldehyde + NAD+ + H2O <=> Indole-3-acetate + NADH + H+ (R02678, EC 1.2.1.3). Catalysed by aldehyde dehydrogenase (NAD+): BTJ40_05500, BTJ40_07440, BTJ40_18610.
(Indol-3-yl)acetamide => Indole-3-acetate. (Indol-3-yl)acetamide + H2O <=> Indole-3-acetate + Ammonia (R03096, EC 3.5.1.4, 3.5.1.-). Catalysed by amidase: BTJ40_04050; indoleacetamide hydrolase: BTJ40_09345.
Formylanthranilate => Anthranilate. Formylanthranilate + H2O <=> Formate + Anthranilate (R00988, EC 3.5.1.9). Catalysed by arylformamidase: BTJ40_06105.
2-Oxoadipate => Glutaryl-CoA. 2-Oxoadipate + CoA + NAD+ <=> Glutaryl-CoA + CO2 + NADH + H+ (R01933, EC 1.2.1.-). Catalysed by dihydrolipoyl dehydrogenase: lpdA (BTJ40_16710); 2-oxoglutarate dehydrogenase E2 component (dihydrolipoamide succinyltransferase): BTJ40_16715.
Glutaryl-CoA => Crotonoyl-CoA. Glutaryl-CoA + Electron-transferring flavoprotein <=> Crotonoyl-CoA + Reduced electron-transferring flavoprotein + CO2 (R02488, EC 1.3.8.6). Catalysed by glutaryl-CoA dehydrogenase: BTJ40_13005.
Crotonoyl-CoA => (S)-3-Hydroxybutanoyl-CoA. (S)-3-Hydroxybutanoyl-CoA <=> Crotonoyl-CoA + H2O (R03026, EC 4.2.1.17). Catalysed by 3-hydroxyacyl-CoA dehydrogenase / enoyl-CoA hydratase / 3-hydroxybutyryl-CoA epimerase: BTJ40_20320; 3-hydroxyacyl-CoA dehydrogenase / enoyl-CoA hydratase / 3-hydroxybutyryl-CoA epimerase / enoyl-CoA isomerase: BTJ40_08420.
(S)-3-Hydroxybutanoyl-CoA => Acetoacetyl-CoA. (S)-3-Hydroxybutanoyl-CoA + NAD+ <=> Acetoacetyl-CoA + NADH + H+ (R01975, EC 1.1.1.35). Catalysed by 3-hydroxyacyl-CoA dehydrogenase / enoyl-CoA hydratase / 3-hydroxybutyryl-CoA epimerase: BTJ40_20320; 3-hydroxyacyl-CoA dehydrogenase / enoyl-CoA hydratase / 3-hydroxybutyryl-CoA epimerase / enoyl-CoA isomerase: BTJ40_08420.
Acetoacetyl-CoA => Acetyl-CoA. 2 Acetyl-CoA <=> CoA + Acetoacetyl-CoA (R00238, EC 2.3.1.9). Catalysed by acetyl-CoA C-acetyltransferase: BTJ40_10630, BTJ40_16985, BTJ40_20315.
5-Hydroxy-N-formylkynurenine => 5-Hydroxykynurenine. 5-Hydroxy-N-formylkynurenine + H2O <=> 5-Hydroxykynurenine + Formate (R04911, EC 3.5.1.9). Catalysed by arylformamidase: BTJ40_06105.
5-Hydroxyindoleacetaldehyde => 5-Hydroxyindoleacetate. 5-Hydroxyindoleacetaldehyde + NAD+ + H2O <=> 5-Hydroxyindoleacetate + H+ + NADH (R04903, EC 1.2.1.3). Catalysed by aldehyde dehydrogenase (NAD+): BTJ40_05500, BTJ40_07440, BTJ40_18610.
